One subsystem of blankName (QuantitativeBiology/ai-hackathon-humangem), a genome-scale metabolic model of Homo sapiens: 157 reactions and 133 genes.

1. MAR03743, EC 2.3.1.13
   CoA + H+ + N-arachidonoylglycine ⇌ arachidonyl-CoA + glycine  (mitochondria)
   Genes: GLYAT or GLYATL2 or GLYATL1
   Evidence: PMID 10903396, 10079066

2. L-Kynurenine,NADPH:oxygen oxidoreductase (3-hydroxylating), EC 1.14.13.9
   3-hydroxy-L-kynurenine + H2O + NADP+ ⇌ H+ + kynurenine + NADPH + O2  (cytosol)
   Genes: KMO

3. MAR04222, EC 2.6.1.7
   AKG + kynurenine → 4-hydroxy-2-quinolinecarboxylic acid + glutamate + H2O  (cytosol)
   Genes: KYAT3 or KYAT1
   Evidence: PMID 10756023, 10756023

4. MAR04246, EC 2.6.1.7
   3-hydroxy-L-kynurenine + AKG ⇌ glutamate + H2O + xanthurenate  (cytosol)
   Genes: AADAT or KYAT3 or KYAT1
   Evidence: PMID 10559215, 8908429

5. MAR06722, EC 2.6.1.-
   3-hydroxykynurenine-O-beta-D-glucoside + AKG ⇌ glutamate + H2O + xanthurenate-8-O-beta-D-glucoside  (cytosol)
   Genes: GOT1L1
   Evidence: PMID 10409626

6. L-Phenylalanine:2-oxoglutarate aminotransferase, EC 2.6.1.1, 2.6.1.5, 2.6.1.57
   AKG + phenylalanine ⇌ glutamate + phenylpyruvate  (cytosol)
   Genes: GOT1 or GOT2 or TAT

7. Phenylpyruvate:oxygen oxidoreductase (hydroxylating,decarboxylating), EC 1.13.11.27
   O2 + phenylpyruvate → 2-hydroxyphenylacetate + CO2  (cytosol)
   Genes: HPD

8. Phenylpyruvate keto-enol-isomerase, EC 5.3.2.1
   phenylpyruvate → 2-hydroxy-3-phenylpropenoate  (cytosol)
   Genes: MIF

9. MAR04248
   H+ + oxo-xanthurenate ⇌ xanthurenate  (cytosol)
   Evidence: PMID 8986443, 8908429

10. L-Kynurenine hydrolase, EC 3.7.1.3
   H2O + kynurenine → alanine + anthranilate + H+  (cytosol)
   Genes: KYNU
   Evidence: PMID 12850267, 2243296, 2732805, 377059, 501446, 6027578, 6466295

11. MAR06720
   2 H+ + kynurenine + UDP-glucuronate → 3-hydroxykynurenine-O-beta-D-glucoside + UDP  (cytosol)

12. MAR06721, EC 3.5.4.-
   3-hydroxykynurenine-O-beta-D-glucoside + NADH → 4-(2-amino-3-hydroxyphenyl)-4-oxobutanoic acid-O-glucoside + NAD+ + NH3  (cytosol)
   Evidence: PMID 10409626

13. MAR06723, EC 2.5.1.18
   3-hydroxykynurenine-O-beta-D-glucoside + GSH ⇌ glutathionyl-3-hydroxykynurenine glucoside + H2O  (cytosol)
   Genes: MGST1 or GSTO2 or GSTP1 or MGST2 or GSTZ1 or GSTT2B or GSTM1 or GSTM5 or GSTM3 or MGST3 or GSTO1 or HPGDS or GSTM4 or GSTA4 or GSTA3 or GSTA5 or GSTK1 or GSTM2 or GSTA1 or GSTA2
   Evidence: PMID 10409626

14. 3-Hydroxy-L-kynurenine hydrolase, EC 3.7.1.3
   3-hydroxy-L-kynurenine + H2O → 3-hydroxyanthranilate + alanine  (cytosol)
   Genes: KYNU

15. MAR04227, EC 1.11.1.6
   2 3-hydroxyanthranilate + 4 O2 → cinnavalininate + 4 H+ + 2 H2O2 + 2 O2-  (cytosol)
   Genes: CAT

16. 2-Amino-3-carboxymuconate semialdehyde carboxy-lyase, EC 4.1.1.45
   2-amino-3-carboxymuconate semialdehyde + H+ → 2-aminomuconate semialdehyde + CO2  (cytosol)
   Genes: ACMSD
   Evidence: PMID 12140278

17. MAR04232
   2-aminomuconate semialdehyde ⇌ H+ + H2O + picolinic acid  (cytosol)
   Evidence: PMID 9291104

18. 2-Aminomuconate semialdehyde:NAD+ 6-oxidoreductase, EC 1.2.1.32
   2-aminomuconate semialdehyde + H2O + NAD+ → 2-aminomuconate + 2 H+ + NADH  (cytosol)

19. MAR04235, EC 1.5.1.-
   2-aminomuconate + H2O + NADPH → 2-oxoadipate + NADP+ + NH3  (cytosol)

20. glutaryl-CoA:electron-transfer flavoprotein 2,3-oxidoreductase (decarboxylating), EC 1.3.8.6
   FAD + glutaryl-CoA + H+ → CO2 + crotonyl-CoA + FADH2  (mitochondria)
   Genes: GCDH
   Evidence: PMID 3081514

21. 3-hydroxy-L-kynurenine:2-oxoglutarate aminotransferase, EC 2.6.1.7
   3-hydroxy-L-kynurenine + AKG → 4-(2-amino-3-hydroxyphenyl)-2,4-dioxobutanoate + glutamate  (cytosol)
   Genes: AADAT or KYAT3 or KYAT1
   Evidence: PMID 1017797

22. MAR04245
   4-(2-amino-3-hydroxyphenyl)-2,4-dioxobutanoate → H2O + xanthurenate  (cytosol)
   Evidence: PMID 18124509, 6027578

23. MAR06708
   1-(1,2,3,4,5-pentahydroxypent-1-yl)-1,2,3,4-tetrahydro-beta-carboline-3-carboxylate + H2O ⇌ mannose + tryptophan  (cytosol)
   Evidence: PMID 10493906

24. L-tryptophan:oxygen 2,3-oxidoreductase (decyclizing), EC 1.13.11.11, 1.13.11.52
   O2 + tryptophan → L-formylkynurenine  (cytosol)
   Genes: IDO1 or TDO2 or IDO2
   Evidence: PMID 10564724, 446865, 7514170

25. MAR04216, EC 3.5.1.49, 3.5.1.9
   H2O + L-formylkynurenine → formate + H+ + kynurenine  (cytosol)
   Genes: AFMID

26. Formylkynurenine hydrolase, EC 3.7.1.3
   H2O + L-formylkynurenine → alanine + formylanthranilate + H+  (cytosol)
   Genes: KYNU
   Evidence: PMID 11354681, 162555, 17334708, 1772066

27. N-Formylanthranilate amidohydrolase, EC 3.5.1.9
   formylanthranilate + H2O → anthranilate + formate + H+  (cytosol)
   Genes: AFMID
   Evidence: PMID 4140137, 4190298

28. L-tryptophan decarboxy-lyase, EC 4.1.1.28
   H+ + tryptophan → CO2 + tryptamine  (cytosol)
   Genes: DDC

29. S-Adenosyl-L-methionine:amine N-methyltransferase, EC 2.1.1.49
   SAM + tryptamine → H+ + N-methyltryptamine + SAH  (cytosol)
   Genes: INMT

30. MAR06712
   1,2,3,4-tetrahydro-beta-carboline + H2O ⇌ formaldehyde + tryptamine  (cytosol)
   Evidence: PMID 8891913

31. MAR06742
   4,6,7-trihydroxy-1,2,3,4-tetrahydroisoquinoline + H2O ⇌ formaldehyde + noradrenaline  (cytosol)
   Evidence: PMID 8891913

32. MAR06744
   H+ + H2O + N-methyl-4,6,7-trihydroxy-1,2,3,4-tetrahydroisoquinoline ⇌ adrenaline + formaldehyde  (cytosol)
   Evidence: PMID 8891913

33. 4-[(1R)-1-Hydroxy-2-(methylamino)ethyl]-1,2-benzenediol:oxygen oxidoreductase(deaminating)(flavin-containing), EC 1.4.3.4
   adrenaline + H2O + O2 → 3,4-dihydroxymandelaldehyde + H2O2 + methylamine  (cytosol)
   Genes: MAOB or MAOA

34. 3,4-Dihydroxymandelaldehyde:NAD+ oxidoreductase, EC 1.2.1.5
   3,4-dihydroxymandelaldehyde + H2O + NAD+ → 3,4-dihydroxymandelate + 2 H+ + NADH  (cytosol)
   Genes: ALDH3B1 or ALDH3A1 or ALDH3B2 or ALDH1A3
   Evidence: PMID 10424772, 11958479, 3466164

35. S-Adenosyl-L-methionine:catechol O-methyltransferase, EC 2.1.1.6
   3,4-dihydroxymandelate + SAM ⇌ H+ + SAH + vanillylmandelate  (cytosol)
   Genes: COMT or LRRC51

36. 3,4-Dihydroxymandelaldehyde:NADP+ oxidoreductase, EC 1.2.1.5
   3,4-dihydroxymandelaldehyde + H2O + NADP+ → 3,4-dihydroxymandelate + 2 H+ + NADPH  (cytosol)
   Genes: ALDH3B1 or ALDH3A1 or ALDH3B2 or ALDH1A3
   Evidence: PMID 11790142, 12604221

37. 3,4-dihydroxyphenylethyleneglycol:NAD+ oxidoreductase, EC 1.1.1.1
   3,4-dihydroxymandelaldehyde + H+ + NADH ⇌ 3,4-dihydroxyphenylethyleneglycol + NAD+  (cytosol)
   Genes: ADHFE1 or ADH6 or ADH1A or ADH7 or ADH1B or ADH5 or ADH4 or ADH1C

38. S-Adenosyl-L-methionine:catechol O-methyltransferase, EC 2.1.1.6
   3,4-dihydroxyphenylethyleneglycol + SAM → 3-methoxy-4-hydroxyphenylethyleneglycol + H+ + SAH  (cytosol)
   Genes: COMT or LRRC51

39. S-Adenosyl-L-methionine:catechol O-methyltransferase, EC 2.1.1.6
   adrenaline + SAM → H+ + L-metanephrine + SAH  (cytosol)
   Genes: COMT or LRRC51

40. L-Metanephrine:oxygen oxidoreductase (deaminating) (flavin-containing), EC 1.4.3.4
   H2O + L-metanephrine + O2 → 3-methoxy-4-hydroxyphenylglycolaldehyde + H2O2 + methylamine  (cytosol)
   Genes: MAOB or MAOA

41. 3-Methoxy-4-hydroxyphenylglycolaldehyde:NAD+ oxidoreductase, EC 1.2.1.5
   3-methoxy-4-hydroxyphenylglycolaldehyde + H2O + NAD+ → 2 H+ + NADH + vanillylmandelate  (cytosol)
   Genes: ALDH3B1 or ALDH3A1 or ALDH3B2 or ALDH1A3
   Evidence: PMID 17379813, 18621017

42. 3-Methoxy-4-hydroxyphenylglycolaldehyde:NADP+ oxidoreductase, EC 1.2.1.5
   3-methoxy-4-hydroxyphenylglycolaldehyde + H2O + NADP+ → 2 H+ + NADPH + vanillylmandelate  (cytosol)
   Genes: ALDH3B1 or ALDH3A1 or ALDH3B2 or ALDH1A3
   Evidence: PMID 17379813, 18621017

43. MAR06818
   adrenaline + O2 → adrenochrome + H+ + 2 H2O  (cytosol)

44. MAR06819, EC 1.6.5.5
   adrenochrome-O-semiquinone + H+ + NADP+ ⇌ adrenochrome + NADPH  (cytosol)
   Genes: CRYZ
   Evidence: PMID 9164836

45. MAR06820, EC 2.5.1.18
   5-S-glutathionyl-adrenochrome hydroquinone ⇌ adrenochrome + GSH  (cytosol)
   Genes: MGST1 or GSTO2 or GSTP1 or MGST2 or GSTZ1 or GSTT2B or GSTM1 or GSTM5 or GSTM3 or MGST3 or GSTO1 or HPGDS or GSTM4 or GSTA4 or GSTA3 or GSTA5 or GSTK1 or GSTM2 or GSTA1 or GSTA2
   Evidence: PMID 9164836, 9038184

46. MAR06811, EC 2.5.1.18
   5-S-glutathionyl-dopamine ⇌ dopamine-O-quinone + GSH  (cytosol)
   Genes: MGST1 or GSTO2 or GSTP1 or MGST2 or GSTZ1 or GSTT2B or GSTM1 or GSTM5 or GSTM3 or MGST3 or GSTO1 or HPGDS or GSTM4 or GSTA4 or GSTA3 or GSTA5 or GSTK1 or GSTM2 or GSTA1 or GSTA2
   Evidence: PMID 9164836, 10903891

47. MAR06813, EC 1.11.1.7, 1.11.1.8, 1.11.2.2
   dopamine-O-quinone + H2O2 → dopaminochrome + H+ + 2 H2O  (cytosol)
   Genes: MPO or TPO or PRDX6 or EPX or LPO

48. MAR06814, EC 1.6.5.5
   aminochrome-O-semiquinone + NADP+ ⇌ dopaminochrome + NADPH  (cytosol)
   Genes: CRYZ

49. MAR06815, EC 2.5.1.18
   5-S-glutathionyl-aminochrome reduced ⇌ dopaminochrome + GSH  (cytosol)
   Genes: MGST1 or GSTO2 or GSTP1 or MGST2 or GSTZ1 or GSTT2B or GSTM1 or GSTM5 or GSTM3 or MGST3 or GSTO1 or HPGDS or GSTM4 or GSTA4 or GSTA3 or GSTA5 or GSTK1 or GSTM2 or GSTA1 or GSTA2
   Evidence: PMID 9503014, 8307579, 9480897, 9480897, 2034681, 2345169, 2345169, 8276420, 8473333, 1885604, 7587384, 8617495, 7789971, 9396740, 9417084, 8703034, 9278457, 10783391, 12618591, 12618591, 12042665, 12720545, 14742434

50. MAR06817, EC 1.6.5.5
   dopaminochrome + H+ + NADPH ⇌ leukoaminochrome + NADP+  (cytosol)
   Genes: CRYZ
   Evidence: PMID 9164836

51. MAR06824, EC 2.5.1.18
   5-S-glutathionyl-noradrenochrome hydroquinone ⇌ GSH + noradrenochrome  (cytosol)
   Genes: MGST1 or GSTO2 or GSTP1 or MGST2 or GSTZ1 or GSTT2B or GSTM1 or GSTM5 or GSTM3 or MGST3 or GSTO1 or HPGDS or GSTM4 or GSTA4 or GSTA3 or GSTA5 or GSTK1 or GSTM2 or GSTA1 or GSTA2
   Evidence: PMID 9038184, 9164836

52. MAR06883, EC 2.5.1.18
   5-S-glutathionyl-L-dopa ⇌ GSH + L-dopaquinone  (cytosol)
   Genes: MGST1 or GSTO2 or GSTP1 or MGST2 or GSTZ1 or GSTT2B or GSTM1 or GSTM5 or GSTM3 or MGST3 or GSTO1 or HPGDS or GSTM4 or GSTA4 or GSTA3 or GSTA5 or GSTK1 or GSTM2 or GSTA1 or GSTA2
   Evidence: PMID 10903891, 10903891, 10903891, 10903891

53. MAR06886, EC 2.5.1.18
   5-S-glutathionyl-dopachrome hydroquinone ⇌ GSH + L-dopachrome  (cytosol)
   Genes: MGST1 or GSTO2 or GSTP1 or MGST2 or GSTZ1 or GSTT2B or GSTM1 or GSTM5 or GSTM3 or MGST3 or GSTO1 or HPGDS or GSTM4 or GSTA4 or GSTA3 or GSTA5 or GSTK1 or GSTM2 or GSTA1 or GSTA2
   Evidence: PMID 10903891

54. MAR06876
   2-carboxy-2,3-dihydro-5,6-dihydroxyindole + L-dopaquinone ⇌ L-dopa + L-dopachrome  (cytosol)
   Evidence: PMID 11744399

55. MAR06730, EC 2.1.1.6
   L-dopa + SAM → 3-O-methyldopa + H+ + SAH  (cytosol)
   Genes: COMT or LRRC51
   Evidence: PMID 12075857

56. 3,4-Dihydroxy-L-phenylalanine carboxy-lyase, EC 4.1.1.28
   H+ + L-dopa → CO2 + dopamine  (cytosol)
   Genes: DDC

57. MAR06734
   H2O + salsolinol ⇌ acetaldehyde + dopamine  (cytosol)
   Evidence: PMID 8891913, 10556560, 8891913, 10556560, 8891913, 10556560

58. MAR06765
   3-methoxytyramine + acetaldehyde ⇌ H2O + N-methylsalsolinol  (cytosol)
   Evidence: PMID 8891913, 10556560, 8891913, 8891913, 10556560, 10556560

59. MAR06738
   H2O + salsolinol-1-carboxylate ⇌ dopamine + pyruvate  (cytosol)
   Evidence: PMID 10556560, 10556560, 8891914, 8891914, 8891914, 10556560

60. dopamine,ascorbate:oxygen oxidoreductase (beta-hydroxylating), EC 1.14.17.1
   ascorbate + dopamine + O2 → dehydroascorbic acid + H2O + noradrenaline  (cytosol)
   Genes: DBH

61. S-Adenosyl-L-methionine:phenylethanolamine N-methyltransferase, EC 2.1.1.28
   noradrenaline + SAM → adrenaline + H+ + SAH  (cytosol)
   Genes: PNMT

62. S-Adenosyl-L-methionine:catechol O-methyltransferase, EC 2.1.1.6
   noradrenaline + SAM → H+ + normetanephrine + SAH  (cytosol)
   Genes: COMT or LRRC51

63. L-Normetanephrine:oxygen oxidoreductase (deaminating) (copper-containing), EC 1.4.3.4
   H2O + normetanephrine + O2 → 3-methoxy-4-hydroxyphenylglycolaldehyde + H+ + H2O2 + NH3  (cytosol)
   Genes: MAOB or MAOA

64. 4-[(1R)-2-Amino-1-hydroxyethyl]-1,2-benzenediol:oxygen oxidoreductase(deaminating)(flavin-containing), EC 1.4.3.4
   H2O + noradrenaline + O2 → 3,4-dihydroxymandelaldehyde + H+ + H2O2 + NH3  (cytosol)
   Genes: MAOB or MAOA

65. MAR06822
   noradrenaline → 5 H+ + noradrenochrome  (cytosol)

66. MAR06823, EC 1.6.5.5
   H+ + NADP+ + noradrenochrome-O-semiquinone ⇌ NADPH + noradrenochrome  (cytosol)
   Genes: CRYZ
   Evidence: PMID 9164836

67. 4-(2-aminoethyl)-1,2-benzenediol:oxygen oxidoreductase(deaminating)(flavin-containing), EC 1.4.3.4, 1.4.3.6, 1.4.3.21, 1.4.3.22
   dopamine + H2O + O2 → 3,4-dihydroxyphenylacetaldehyde + H+ + H2O2 + NH3  (cytosol)
   Genes: AOC1 or MAOB or AOC3 or AOC2 or MAOA

68. 3,4-Dihydroxyphenylacetaldehyde hydro-lyase (adding dopamine), EC 4.2.1.78
   3,4-dihydroxyphenylacetaldehyde + dopamine ⇌ H2O + norlaudanosoline  (cytosol)
   Evidence: PMID 8891913, 10556560, 8891913, 8891913, 10556560, 10556560

69. 3,4-dihydroxyphenylacetaldehyde:NAD+ oxidoreductase, EC 1.2.1.5
   3,4-dihydroxyphenylacetaldehyde + H2O + NAD+ → 3,4-dihydroxyphenylacetate + 2 H+ + NADH  (cytosol)
   Genes: ALDH3B1 or ALDH3A1 or ALDH3B2 or ALDH1A3

70. S-Adenosyl-L-methionine:catechol O-methyltransferase, EC 2.1.1.6
   3,4-dihydroxyphenylacetate + SAM → H+ + homovanillate + SAH  (cytosol)
   Genes: COMT or LRRC51

71. 3,4-Dihydroxyphenylacetaldehyde:NADP+ oxidoreductase, EC 1.2.1.5
   3,4-dihydroxyphenylacetaldehyde + H2O + NADP+ → 3,4-dihydroxyphenylacetate + 2 H+ + NADPH  (cytosol)
   Genes: ALDH3B1 or ALDH3A1 or ALDH3B2 or ALDH1A3

72. S-Adenosyl-L-methionine:catechol O-methyltransferase, EC 2.1.1.6
   dopamine + SAM → 3-methoxytyramine + H+ + SAH  (cytosol)
   Genes: COMT or LRRC51

73. 3-Methoxytyramine:oxygen oxidoreductase (deaminating) (copper-containing), EC 1.4.3.4
   3-methoxytyramine + H2O + O2 → 3-methoxy-4-hydroxyphenylacetaldehyde + H+ + H2O2 + NH3  (cytosol)
   Genes: MAOB or MAOA

74. 3-Methoxy-4-hydroxyphenylacetaldehyde:NAD+ oxidoreductase, EC 1.2.1.5
   3-methoxy-4-hydroxyphenylacetaldehyde + H2O + NAD+ → 2 H+ + homovanillate + NADH  (cytosol)
   Genes: ALDH3B1 or ALDH3A1 or ALDH3B2 or ALDH1A3
   Evidence: PMID 17379813, 18621017

75. 3-Methoxy-4-hydroxyphenylacetaldehyde:NADP+ oxidoreductase, EC 1.2.1.5
   3-methoxy-4-hydroxyphenylacetaldehyde + H2O + NADP+ → 2 H+ + homovanillate + NADPH  (cytosol)
   Genes: ALDH3B1 or ALDH3A1 or ALDH3B2 or ALDH1A3
   Evidence: PMID 1898068

76. MAR06807
   6,7-dihydroxy-1,2,3,4-tetrahydroisoquinoline + H2O ⇌ dopamine + formaldehyde  (cytosol)
   Evidence: PMID 8891913

77. MAR06808, EC 1.11.1.7
   dopamine + H2O2 → dopamine-O-quinone + 2 H2O  (cytosol)
   Genes: PRDX6 or EPX or PXDN or LPO
   Evidence: PMID 9164836

78. MAR06878
   5-(S-L-cysteinyl)-dopaquinone + L-dopa ⇌ 5-S-cysteinyldopa + L-dopaquinone  (cytosol)
   Evidence: PMID 10903891, 10903891, 10903891

79. MAR06877
   5-S-cysteinyldopa ⇌ cysteine + L-dopaquinone  (cytosol)
   Evidence: PMID 8931873, 8819121, 8819121, 8931873, 8819121, 8931873

80. MAR06875
   2-carboxy-2,3-dihydro-5,6-dihydroxyindole + H+ ⇌ L-dopaquinone  (cytosol)
   Evidence: PMID 11744399

81. MAR06880
   1,4-benzothiazine-O-quinonimine + 5-S-cysteinyldopa ⇌ 3,4-dihydro-1,4-benzothiazine-3-carboxylate + 5-(S-L-cysteinyl)-dopaquinone  (cytosol)
   Evidence: PMID 10490271, 10806337

82. MAR06881
   3,4-dihydro-1,4-benzothiazine-3-carboxylate → benzothiazine + CO2 + H+  (cytosol)
   Evidence: PMID 10806337, 10490271

83. MAR06882
   3,5-dihydroxy-3,4-dihydro-1,4-benzothiazine ⇌ benzothiazine + H2O  (cytosol)
   Evidence: PMID 10806337, 10490271

84. MAR06879
   1,4-benzothiazine-O-quinonimine + H+ + H2O ⇌ 5-(S-L-cysteinyl)-dopaquinone  (cytosol)
   Evidence: PMID 10490271, 10806337

85. MAR06885, EC 1.6.5.5
   L-dopachrome + NADPH ⇌ dopachrome-O-semiquinone + H+ + NADP+  (cytosol)
   Genes: CRYZ
   Evidence: PMID 12582999, 10903891, 10903891, 12582999, 10903891, 12582999, 10903891, 12582999

86. L-Dopachrome delta7-delta2-isomerase, EC 5.3.3.12
   L-dopachrome → 5,6-dihydroxyindole-2-carboxylate  (cytosol)
   Genes: DCT

87. MAR06889, EC 1.1.3.-, 1.14.18.1
   5,6-dihydroxyindole-2-carboxylate + O2 → 5,6-indolequinone-2-carboxylate + H2O2  (cytosol)
   Genes: TYR or TYRP1
   Evidence: PMID 11171088, 11171088

88. Tryptamine:oxygen oxidoreductase(deaminating), EC 1.4.3.4, 1.4.3.22
   H2O + O2 + tryptamine → H+ + H2O2 + indole-3-acetaldehyde + NH3  (cytosol)
   Genes: AOC1 or MAOB or MAOA

89. Indole-3-acetaldehyde:NAD+ oxidoreductase, EC 1.2.1.3
   H2O + indole-3-acetaldehyde + NAD+ → 2 H+ + indoleacetate + NADH  (cytosol)
   Genes: ALDH3A2 or ALDH2 or ALDH1B1 or ALDH9A1 or ALDH7A1

90. S-adenosyl-L-methionine:(indol-3-yl)acetate O-methyltransferase, EC 2.1.1.6
   indoleacetate + SAM → methyl-indole-3-acetate + SAH  (cytosol)
   Genes: COMT or LRRC51
   Evidence: PMID 8527006

91. MAR06709
   beta-carboline + 2 H2O ⇌ tryptophan  (cytosol)

92. 5-hydroxy-L-tryptophan:oxygen 2,3-dioxygenase (indole-decyclizing), EC 1.13.11.52
   5-hydroxy-L-tryptophan + O2 → 5-hydroxy-N-formylkynurenine  (cytosol)
   Genes: IDO1 or IDO2

93. Aryl-formylamine amidohydrolase, EC 3.5.1.9
   5-hydroxy-N-formylkynurenine + H2O → 5-hydroxykynurenine + formate + H+  (cytosol)
   Genes: AFMID

94. 5-Hydroxykynurenamine decarboxy-lyase, EC 4.1.1.28
   5-hydroxykynurenine + H+ → 5-hydroxykynurenamine + CO2  (cytosol)
   Genes: DDC

95. 5-Hydroxykynurenamine:oxygen oxidoreductase(deaminating)(flavin-containing), EC 1.4.3.4
   5-hydroxykynurenamine + O2 → 4,6-dihydroxyquinoline + H+ + H2O2 + NH3  (cytosol)
   Genes: MAOB or MAOA

96. MAR06735, EC 2.1.1.6
   salsolinol + SAM → H+ + SAH + salsoline  (cytosol)
   Genes: COMT or LRRC51
   Evidence: PMID 8891913, 10556560, 8891913, 10556560, 10556560, 8891913, 8891913, 10556560

97. MAR06736, EC 2.1.1.6
   salsolinol + SAM → H+ + N-methylsalsolinol + SAH  (cytosol)
   Genes: COMT or LRRC51
   Evidence: PMID 10556560, 8891913, 10556560, 8891913, 10556560, 8891913, 10556560, 8891913

98. MAR06739, EC 2.1.1.6
   salsolinol-1-carboxylate + SAM → H+ + SAH + salsoline-1-carboxylate  (cytosol)
   Genes: COMT or LRRC51
   Evidence: PMID 8891913, 10556560, 10556560, 8891913, 10556560, 10556560, 8891913, 8891913

99. MAR06740, EC 4.1.1.28
   salsolinol-1-carboxylate → 1,2-dehydrosalsolinol + CO2 + 2 H+  (cytosol)
   Genes: DDC
   Evidence: PMID 10556560, 8891913, 10556560, 8891913, 10556560, 8891913, 10556560, 8891913

100. MAR06792
   4-hydroxy-3-nitrophenylacetate + 2 H+ ⇌ 4-hydroxyphenylacetate + nitrite  (cytosol)
   Evidence: PMID 9586954

101. MAR06798, EC 2.4.1.17
   3,5,3-triiodo-L-thyronine-beta-D-glucuronoside + H+ + UDP ⇌ triiodothyronine + UDP-glucuronate  (cytosol)
   Genes: UGT2B10 or UGT2A3 or UGT2B28 or UGT3A1 or UGT2B4 or UGT1A6 or UGT3A2 or UGT2B7 or UGT2A1 or UGT2B15 or UGT2B17 or UGT2B11 or UGT1A5 or UGT1A9 or UGT1A1 or UGT1A8 or UGT1A10 or UGT1A3 or UGT1A7 or UGT1A4
   Evidence: PMID 7263841, 8405382

102. MAR06826, EC 1.97.1.10, 1.97.1.11
   3,3-diiodo-L-thyronine + iodide + NADP+ ⇌ NADPH + triiodothyronine  (cytosol)
   Genes: DIO3 or DIO2 or DIO1

103. MAR06840, EC 1.97.1.10
   3,5-diiodo-L-thyronine + iodide + NADP+ ⇌ NADPH + triiodothyronine  (cytosol)
   Genes: DIO2 or DIO1

104. 3,3',5-triiodo-L-thyronine,iodide:acceptor oxidoreductase (iodinating), EC 1.97.1.10
   iodide + NADP+ + triiodothyronine ⇌ NADPH + thyroxine  (cytosol)
   Genes: DIO2 or DIO1

105. MAR06800, EC 2.4.1.17
   3,5,3,5-tetraiodo-L-thyronine-beta-D-glucuronoside + H+ + UDP ⇌ thyroxine + UDP-glucuronate  (cytosol)
   Genes: UGT2B10 or UGT2A3 or UGT2B28 or UGT3A1 or UGT2B4 or UGT1A6 or UGT3A2 or UGT2B7 or UGT2A1 or UGT2B15 or UGT2B17 or UGT2B11 or UGT1A5 or UGT1A9 or UGT1A1 or UGT1A8 or UGT1A10 or UGT1A3 or UGT1A7 or UGT1A4
   Evidence: PMID 7263841, 8405382

106. MAR06828, EC 2.4.1.17
   3,3-diiodo-L-thyronine + UDP-glucuronate → 3,3-diiodo-L-thyronine-beta-D-glucuronoside + H+ + UDP  (cytosol)
   Genes: UGT2B10 or UGT2A3 or UGT2B28 or UGT3A1 or UGT2B4 or UGT1A6 or UGT3A2 or UGT2B7 or UGT2A1 or UGT2B15 or UGT2B17 or UGT2B11 or UGT1A5 or UGT1A9 or UGT1A1 or UGT1A8 or UGT1A10 or UGT1A3 or UGT1A7 or UGT1A4
   Evidence: PMID 7263841

107. MAR06836, EC 2.4.1.17
   3,3,5-triiodo-L-thyronine-beta-D-glucuronoside + H+ + UDP ⇌ reverse triiodthyronine + UDP-glucuronate  (cytosol)
   Genes: UGT2B10 or UGT2A3 or UGT2B28 or UGT3A1 or UGT2B4 or UGT1A6 or UGT3A2 or UGT2B7 or UGT2A1 or UGT2B15 or UGT2B17 or UGT2B11 or UGT1A5 or UGT1A9 or UGT1A1 or UGT1A8 or UGT1A10 or UGT1A3 or UGT1A7 or UGT1A4
   Evidence: PMID 1339448, 7263841, 8405382

108. MAR06834, EC 1.97.1.10
   3,3-diiodo-L-thyronine + iodide + NADP+ ⇌ NADPH + reverse triiodthyronine  (cytosol)
   Genes: DIO2 or DIO1

109. MAR06838, EC 2.8.2.-
   PAPS + reverse triiodthyronine → 3,5,3-triiodothyronine-4-sulfate + H+ + PAP  (cytosol)
   Genes: SULT1B1 or SULT1C2
   Evidence: PMID 10199779, 9463486, 8767510, 11397879, 12039030

110. MAR06839, EC 3.1.6.2
   3,5,3-triiodothyronine-4-sulfate + H2O → H+ + reverse triiodthyronine + sulfate  (cytosol)
   Genes: STS
   Evidence: PMID 3988241, 8767510, 2765556, 7263841, 11861502

111. MAR06842, EC 2.4.1.17
   3,5-diiodo-L-thyronine-beta-D-glucuronoside + H+ + UDP ⇌ 3,5-diiodo-L-thyronine + UDP-glucuronate  (cytosol)
   Genes: UGT2B10 or UGT2A3 or UGT2B28 or UGT3A1 or UGT2B4 or UGT1A6 or UGT3A2 or UGT2B7 or UGT2A1 or UGT2B15 or UGT2B17 or UGT2B11 or UGT1A5 or UGT1A9 or UGT1A1 or UGT1A8 or UGT1A10 or UGT1A3 or UGT1A7 or UGT1A4
   Evidence: PMID 3988241, 7263841, 8333863

112. MAR06844, EC 2.8.2.-
   3,5-diiodo-L-thyronine + PAPS → 3,5-diiodo-L-thyronine-4-O-sulfate + H+ + PAP  (cytosol)
   Genes: SULT1B1 or SULT1C2
   Evidence: PMID 10199779, 9463486, 8767510, 11397879, 12039030

113. MAR06845, EC 3.1.6.2
   3,5-diiodo-L-thyronine-4-O-sulfate + H2O → 3,5-diiodo-L-thyronine + H+ + sulfate  (cytosol)
   Genes: STS
   Evidence: PMID 3988241, 8767510, 2765556, 7263841, 11861502

114. MAR06848, EC 1.97.1.10
   3,5-diiodo-L-thyronine + NADPH ⇌ 3-monoiodo-L-thyronine + iodide + NADP+  (cytosol)
   Genes: DIO2 or DIO1

115. MAR06850, EC 2.8.2.-
   3-monoiodo-L-thyronine + PAPS → 3-monoiodo-L-thyronine-4-O-sulfate + H+ + PAP  (cytosol)
   Genes: SULT1B1 or SULT1C2
   Evidence: PMID 10199779, 9463486, 8767510, 11397879, 12039030

116. MAR06851, EC 3.1.6.2
   3-monoiodo-L-thyronine-4-O-sulfate + H2O → 3-monoiodo-L-thyronine + H+ + sulfate  (cytosol)
   Genes: STS
   Evidence: PMID 3988241, 8767510, 2765556, 7263841, 11861502

117. MAR06806
   2 H+ + N,N-dimethylindoliumolate ⇌ N,N-dimethyldopaminequinone  (cytosol)
   Evidence: PMID 10620346

118. MAR06830, EC 2.4.1.17
   3,3-diiodo-L-thyronine + UDP-glucuronate → 3,3-diiodo-L-thyronine-beta-D-glucuronoside + H+ + UDP  (endoplasmic reticulum)
   Genes: UGT2B10 or UGT2A3 or UGT2B28 or UGT3A1 or UGT2B4 or UGT1A6 or UGT3A2 or UGT2B7 or UGT2A1 or UGT2B15 or UGT2B17 or UGT2B11 or UGT1A5 or UGT1A9 or UGT1A1 or UGT1A8 or UGT1A10 or UGT1A3 or UGT1A7 or UGT1A4
   Evidence: PMID 7263841

119. MAR06843, EC 2.4.1.17
   3,5-diiodo-L-thyronine + UDP-glucuronate → 3,5-diiodo-L-thyronine-beta-D-glucuronoside + H+ + UDP  (endoplasmic reticulum)
   Genes: UGT2B10 or UGT2A3 or UGT2B28 or UGT3A1 or UGT2B4 or UGT1A6 or UGT3A2 or UGT2B7 or UGT2A1 or UGT2B15 or UGT2B17 or UGT2B11 or UGT1A5 or UGT1A9 or UGT1A1 or UGT1A8 or UGT1A10 or UGT1A3 or UGT1A7 or UGT1A4
   Evidence: PMID 3988241, 7263841, 8333863

120. MAR06849, EC 1.97.1.10
   3,5-diiodo-L-thyronine + NADPH ⇌ 3-monoiodo-L-thyronine + iodide + NADP+  (endoplasmic reticulum)
   Genes: DIO2 or DIO1

121. MAR06827, EC 1.97.1.10, 1.97.1.11
   3,3-diiodo-L-thyronine + iodide + NADP+ ⇌ NADPH + triiodothyronine  (endoplasmic reticulum)
   Genes: DIO3 or DIO2 or DIO1

122. MAR06799, EC 2.4.1.17
   triiodothyronine + UDP-glucuronate → 3,5,3-triiodo-L-thyronine-beta-D-glucuronoside + H+ + UDP  (endoplasmic reticulum)
   Genes: UGT2B10 or UGT2A3 or UGT2B28 or UGT3A1 or UGT2B4 or UGT1A6 or UGT3A2 or UGT2B7 or UGT2A1 or UGT2B15 or UGT2B17 or UGT2B11 or UGT1A5 or UGT1A9 or UGT1A1 or UGT1A8 or UGT1A10 or UGT1A3 or UGT1A7 or UGT1A4
   Evidence: PMID 7263841, 8405382

123. MAR06841, EC 1.97.1.10
   3,5-diiodo-L-thyronine + iodide + NADP+ ⇌ NADPH + triiodothyronine  (endoplasmic reticulum)
   Genes: DIO2 or DIO1

124. 3,3',5-triiodo-L-thyronine,iodide:acceptor oxidoreductase (iodinating), EC 1.97.1.10
   iodide + NADP+ + triiodothyronine ⇌ NADPH + thyroxine  (endoplasmic reticulum)
   Genes: DIO2 or DIO1

125. MAR06801, EC 2.4.1.17
   thyroxine + UDP-glucuronate → 3,5,3,5-tetraiodo-L-thyronine-beta-D-glucuronoside + H+ + UDP  (endoplasmic reticulum)
   Genes: UGT2B10 or UGT2A3 or UGT2B28 or UGT3A1 or UGT2B4 or UGT1A6 or UGT3A2 or UGT2B7 or UGT2A1 or UGT2B15 or UGT2B17 or UGT2B11 or UGT1A5 or UGT1A9 or UGT1A1 or UGT1A8 or UGT1A10 or UGT1A3 or UGT1A7 or UGT1A4
   Evidence: PMID 7263841, 8405382

126. MAR06835, EC 1.97.1.10
   3,3-diiodo-L-thyronine + iodide + NADP+ ⇌ NADPH + reverse triiodthyronine  (endoplasmic reticulum)
   Genes: DIO2 or DIO1

127. MAR06837, EC 2.4.1.17
   reverse triiodthyronine + UDP-glucuronate → 3,3,5-triiodo-L-thyronine-beta-D-glucuronoside + H+ + UDP  (endoplasmic reticulum)
   Genes: UGT2B10 or UGT2A3 or UGT2B28 or UGT3A1 or UGT2B4 or UGT1A6 or UGT3A2 or UGT2B7 or UGT2A1 or UGT2B15 or UGT2B17 or UGT2B11 or UGT1A5 or UGT1A9 or UGT1A1 or UGT1A8 or UGT1A10 or UGT1A3 or UGT1A7 or UGT1A4
   Evidence: PMID 1339448, 7263841, 8405382

128. L-phenylalanine:oxygen 2-oxidoreductase (decarboxylating), EC 1.11.1.7
   O2 + phenylalanine → 2-phenylacetamide + CO2 + H2O  (cytosol)
   Genes: PRDX6 or EPX or PXDN or LPO

129. 2-phenylacetamide amidohydrolase, EC 3.5.1.4
   2-phenylacetamide + H2O → H+ + NH3 + phenylacetate  (cytosol)
   Genes: FAAH2

130. Phenylacetate:CoA ligase
   ATP + CoA + phenylacetate → AMP + phenylacetyl-CoA + PPi  (cytosol)

131. Phenylacetyl-CoA:L-glutamine alpha-N-phenylacetyltransferase
   glutamine + phenylacetyl-CoA → CoA + phenylacetylglutamine  (cytosol)

132. phenylacetyl-CoA:glycine N-phenylacetyltransferase, EC 2.3.1.13
   glycine + phenylacetyl-CoA → CoA + H+ + phenylacetylglycine  (cytosol)
   Genes: GLYAT

133. L-phenylalanine,tetrahydrobiopterin:oxygen oxidoreductase(4-hydroxylating), EC 1.14.16.1
   O2 + phenylalanine + tetrahydrobiopterin → 4alpha-hydroxytetrahydrobiopterin + tyrosine  (cytosol)
   Genes: PAH

134. L-Tyrosine,tetrahydrobiopterin:oxygen oxidoreductase (3-hydroxylating), EC 1.14.16.2
   O2 + tetrahydrobiopterin + tyrosine → dihydrobiopterin + H2O + L-dopa  (cytosol)
   Genes: TH

135. L-Tyrosine:oxygen oxidoreductase, EC 1.14.18.1
   2 H+ + O2 + tyrosine → H2O + L-dopa  (cytosol)
   Genes: TYR

136. L-tyrosine:2-oxoglutarate aminotransferase, EC 2.6.1.1, 2.6.1.5, 2.6.1.57
   AKG + tyrosine → 4-hydroxyphenylpyruvate + glutamate  (cytosol)
   Genes: GOT1 or GOT2 or TAT
   Evidence: PMID 15865, 3207426, 4396841, 7719646, 7999802

137. 3-(4-Hydroxyphenyl)pyruvate keto-enol-isomerase, EC 5.3.2.1
   4-hydroxyphenylpyruvate → 2-hydroxy-3-(4-hydroxyphenyl)propenoate  (cytosol)
   Genes: MIF

138. 4-Hydroxyphenylpyruvate:oxygen oxidoreductase (hydroxylating,decarboxylating), EC 1.13.11.27
   4-hydroxyphenylpyruvate + O2 → CO2 + homogentisate  (cytosol)
   Genes: HPD
   Evidence: PMID 2014797, 3037254, 4627454

139. Homogentisate:oxygen 1,2-oxidoreductase (decyclizing), EC 1.13.11.5
   homogentisate + O2 → 4-maleylacetoacetate + H+  (cytosol)
   Genes: HGD
   Evidence: PMID 7705358, 9244427

140. 4-Maleylacetoacetate cis-trans-isomerase, EC 5.2.1.2
   4-maleylacetoacetate → fumarylacetoacetate  (cytosol)
   Genes: GSTZ1

141. 4-fumarylacetoacetate fumarylhydrolase, EC 3.7.1.2
   fumarylacetoacetate + H2O → acetoacetate + fumarate + H+  (cytosol)
   Genes: FAH
   Evidence: PMID 8364576

142. MAR06782, EC 1.1.1.222, 1.1.1.237
   4-hydroxyphenylpyruvate + H+ + NADH → 4-hydroxyphenyllactate + NAD+  (cytosol)

143. 3-(4-hydroxyphenyl)lactate hydro-lyase (4-coumarate-forming)
   4-hydroxyphenyllactate → 4-coumarate + H2O  (cytosol)

144. 4-Coumarate:CoA ligase (AMP-forming), EC 6.2.1.12
   4-coumarate + ATP + CoA → 4-coumaroyl-CoA + AMP + PPi  (cytosol)

145. MAR06785
   4-coumaroyl-CoA + CoA + H2O + NAD+ → 4-hydroxybenzoyl-CoA + acetyl-CoA + H+ + NADH  (cytosol)

146. 4-Hydroxybenzoyl-CoA hydrolase, EC 3.1.2.23
   4-hydroxybenzoyl-CoA + H2O → 4-hydroxybenzoate + CoA + H+  (cytosol)

147. L-Tyrosine:oxygen oxidoreductase (deaminating), EC 1.4.3.2
   H2O + O2 + tyrosine → 4-hydroxyphenylpyruvate + H+ + H2O2 + NH3  (cytosol)
   Genes: IL4I1
   Evidence: PMID 15865, 3207426, 4396841, 7719646, 7999802

148. L-tyrosine carboxy-lyase (tyramine-forming), EC 4.1.1.28
   H+ + tyrosine → CO2 + tyramine  (cytosol)
   Genes: DDC

149. S-Adenosyl-L-methionine:tyramine N-methyltransferase, EC 2.1.1.49, 2.1.1.6
   SAM + tyramine → H+ + N-methyltyramine + SAH  (cytosol)
   Genes: COMT or LRRC51 or INMT
   Evidence: PMID 9813302, 10552930

150. MAR06802, EC 2.1.1.-
   N-methyltyramine + SAM → H+ + hordenine + SAH  (cytosol)

151. MAR06803, EC 1.14.18.1
   hordenine + O2 → H2O + N,N-dimethyldopaminequinone  (cytosol)
   Genes: TYR
   Evidence: PMID 10620346

152. tyramine:oxygen oxidoreductase(deaminating)(flavin-containing), EC 1.4.3.4, 1.4.3.21
   H2O + O2 + tyramine → 4-hydroxyphenylacetaldehyde + H+ + H2O2 + NH3  (cytosol)
   Genes: AOC1 or MAOB or AOC3 or AOC2 or MAOA

153. 4-hydroxyphenylacetaldehyde:NAD+ oxidoreductase, EC 1.2.1.5
   4-hydroxyphenylacetaldehyde + H2O + NAD+ → 4-hydroxyphenylacetate + 2 H+ + NADH  (cytosol)
   Genes: ALDH3B1 or ALDH3A1 or ALDH3B2 or ALDH1A3

154. 4-Hydroxyphenylacetaldehyde:NADP+ oxidoreductase, EC 1.2.1.5
   4-hydroxyphenylacetaldehyde + H2O + NADP+ → 4-hydroxyphenylacetate + 2 H+ + NADPH  (cytosol)
   Genes: ALDH3B1 or ALDH3A1 or ALDH3B2 or ALDH1A3

155. L-Tyrosine,L-dopa:oxygen oxidoreductase, EC 1.14.18.1
   O2 + tyrosine → H2O + L-dopaquinone  (cytosol)
   Genes: TYR

156. MAR06829, EC 2.8.2.-
   3,3-diiodo-L-thyronine + PAPS → 3,3-diiodo-L-thyronine-4-O-sulfate + H+ + PAP  (cytosol)
   Genes: NDST1 or UST or CHST10 or CHST8 or SULT4A1 or CHST5 or HS6ST1 or NDST4 or CHST4 or CHST7 or HS2ST1 or CHST9 or GAL3ST2 or NDST3 or NDST2 or HS6ST2 or SULT1B1 or CHST2 or GAL3ST3 or CHST6 or HS6ST3 or GAL3ST4 or SULT1C4 or SULT1C2
   Evidence: PMID 10199779, 9463486, 8767510, 11397879, 12039030

157. MAR06831, EC 3.1.6.2
   3,3-diiodo-L-thyronine-4-O-sulfate + H2O → 3,3-diiodo-L-thyronine + H+ + sulfate  (cytosol)
   Genes: STS
   Evidence: PMID 8767510, 2765556, 7263841, 11861502, 3988241

Subsystem: Phenylalanine, tyrosine and tryptophan biosynthesis